Pathway: D-Amino acid metabolism - Pseudoalteromonas maricaloris SCSIO 43202
KEGG pathway pfli00470
Organism: Pseudoalteromonas maricaloris SCSIO 43202 (Prokaryotes > Bacteria > other Gammaproteobacteria > Pseudoalteromonas)
The steps and any description are KEGG's general ones. This genome's genes are matched to them by orthology.
Class: Metabolism > Metabolism of other amino acids

Hydroxyproline degradation, trans-4-hydroxy-L-proline => 2-oxoglutarate (module M00948, complete in this genome)
1) Hydroxyproline <=> cis-4-Hydroxy-D-proline (R03296, EC 5.1.1.8). Catalysed by 4-hydroxyproline epimerase: CTT31_08320.
2) cis-4-Hydroxy-D-proline => 1-Pyrroline-4-hydroxy-2-carboxylate. cis-4-Hydroxy-D-proline + Acceptor <=> 1-Pyrroline-4-hydroxy-2-carboxylate + Reduced acceptor (R11428, EC 1.5.99.-). Catalysed by D-hydroxyproline dehydrogenase: CTT31_08310.
3) 1-Pyrroline-4-hydroxy-2-carboxylate => 2,5-Dioxopentanoate. 1-Pyrroline-4-hydroxy-2-carboxylate + H2O <=> 2,5-Dioxopentanoate + Ammonia (R02280, EC 3.5.4.22). Catalysed by 1-pyrroline-4-hydroxy-2-carboxylate deaminase: CTT31_08315.
4) 2,5-Dioxopentanoate => 2-Oxoglutarate. 2,5-Dioxopentanoate + NADP+ + H2O <=> 2-Oxoglutarate + NADPH + H+ (R00264, EC 1.2.1.26). Catalysed by 2,5-dioxopentanoate dehydrogenase: CTT31_08325.

Further reactions
- L-Arginine <=> D-Arginine (R00567, EC 5.1.1.10). Catalysed by amino-acid racemase: CTT31_23445.
- L-Alanine <=> D-Alanine (R00401, EC 5.1.1.1). Catalysed by alanine racemase: alr (CTT31_02085).
- D-Alanine => D-Alanyl-D-alanine. ATP + 2 D-Alanine <=> ADP + Orthophosphate + D-Alanyl-D-alanine (R01150, EC 6.3.2.4). Catalysed by D-alanine-D-alanine ligase: CTT31_02475.
- L-Glutamine <=> D-Glutamine (R00579, EC 5.1.1.10). Catalysed by amino-acid racemase: CTT31_23445.
- D-Glutamine => D-Glutamate. D-Glutamine + H2O <=> D-Glutamate + Ammonia (R01579, EC 3.5.1.2). Catalysed by glutaminase: CTT31_14815.
- D-Glutamate => UDP-N-acetylmuramoyl-L-alanyl-D-glutamate. ATP + UDP-N-acetylmuramoyl-L-alanine + D-Glutamate <=> ADP + Orthophosphate + UDP-N-acetylmuramoyl-L-alanyl-D-glutamate (R02783, EC 6.3.2.9). Catalysed by UDP-N-acetylmuramoylalanine--D-glutamate ligase: murD (CTT31_02455).
- L-Glutamate <=> D-Glutamate (R00260, EC 5.1.1.3). Catalysed by glutamate racemase: CTT31_16640.
- L-Serine <=> D-Serine (R00589, EC 5.1.1.10). Catalysed by amino-acid racemase: CTT31_23445.
- D-Serine <=> Pyruvate. D-Serine <=> Pyruvate + Ammonia (R00221, EC 4.3.1.18). Catalysed by D-serine dehydratase: CTT31_22190.
- L-Ornithine <=> D-Ornithine (R00672, EC 5.1.1.10). Catalysed by amino-acid racemase: CTT31_23445.
- L-Cysteine <=> D-Cysteine (R00903, EC 5.1.1.10). Catalysed by amino-acid racemase: CTT31_23445.
- L-Proline <=> D-Proline (R01255, EC 5.1.1.4). Catalysed by proline racemase: CTT31_09510.
- LL-2,6-Diaminoheptanedioate <=> meso-2,6-Diaminoheptanedioate (R02735, EC 5.1.1.7). Catalysed by diaminopimelate epimerase: CTT31_00395.
- meso-2,6-Diaminoheptanedioate => L-Lysine. meso-2,6-Diaminoheptanedioate <=> L-Lysine + CO2 (R00451, EC 4.1.1.20). Catalysed by diaminopimelate decarboxylase: lysA (CTT31_00400), CTT31_11260, CTT31_01280.
- L-Lysine <=> D-Lysine (R00460, EC 5.1.1.10). Catalysed by amino-acid racemase: CTT31_23445.

Modules complete in this genome
- Hydroxyproline degradation, trans-4-hydroxy-L-proline => 2-oxoglutarate (M00948)
